One subsystem of KBase model GCF_000227685.2, a genome-scale metabolic model of Thioalkalivibrio paradoxus ARh 1: 7 reactions and 4 genes.
The model file names no subsystems; reactions are grouped by the subsystem or pathway that their identifiers have in BiGG, VMH, KEGG or MetaCyc, so a group may be only a fragment of its pathway.

reaction | equation | compartment | EC | gene rule | PMID
(2S,3S)-3-hydroxy-2-methylbutanoyl-CoA:NAD+ oxidoreductase | NAD + 2-methyl-3-hydroxy-butyryl-CoA <=> NADH + H+ + 2-Methylacetoacetyl-CoA | cytosol | 1.1.1.178, 1.1.1.35 | THITH_RS06780 | -
acetyl-CoA:propanoyl-CoA 2-C-acetyltransferase | Acetyl-CoA + Propionyl-CoA <=> CoA + 2-Methylacetoacetyl-CoA | cytosol | 2.3.1.16, 2.3.1.9 | THITH_RS10310 and THITH_RS06785 | -
L-Isoleucine:2-oxoglutarate aminotransferase | 2-Oxoglutarate + L-Isoleucine <=> L-Glutamate + 3MOP | cytosol | 2.6.1.42 | THITH_RS14725 | -
L-Valine:2-oxoglutarate aminotransferase | 2-Oxoglutarate + L-Valine <=> L-Glutamate + 3-Methyl-2-oxobutanoate | cytosol | 2.6.1.42, 2.6.1.6 | THITH_RS14725 | -
L-Leucine:2-oxoglutarate aminotransferase | 2-Oxoglutarate + L-Leucine <=> L-Glutamate + 4MOP | cytosol | 2.6.1.42, 2.6.1.6, 2.6.1.67 | THITH_RS14725 | -
(S)-3-Hydroxyisobutyryl-CoA hydro-lyase | H2O + Methacrylyl-CoA <=> (S)-3-Hydroxyisobutyryl-CoA | cytosol | 4.2.1.17 | THITH_RS06780 | -
(2S,3S)-3-Hydroxy-2-methylbutanoyl-CoA hydro-liase | 2-methyl-3-hydroxy-butyryl-CoA <=> H2O + Tiglyl-CoA | cytosol | 4.2.1.17 | THITH_RS06780 | -

Subsystem: Valine, leucine and isoleucine degradation